AA7 (Toepfer-Lab/C7-maize-syncom): Fatty Acid Degradation
Organism: an organism or community that the file does not name
7 reactions and 6 genes.
The model file names no subsystems; reactions are grouped by the subsystem or pathway that their identifiers have in BiGG, VMH, KEGG or MetaCyc, so a group may be only a fragment of its pathway.

- Crotonoyl-CoA + H+ + Nicotinamide adenine dinucleotide - reduced → Butanoyl-CoA + Nicotinamide adenine dinucleotide in the cytosol. Acyl-CoA dehydrogenase (butanoyl-CoA) (EC 1.3.1.44, 1.3.1.9, 1.3.99.2), encoded by WP_079228579.1.
- H+ + Trans-Hex-2-enoyl-CoA + Nicotinamide adenine dinucleotide - reduced ⇌ Hexanoyl-CoA (n-C6:0CoA) + Nicotinamide adenine dinucleotide in the cytosol. Acyl-CoA dehydrogenase (hexanoyl-CoA) (EC 1.3.1.44), encoded by WP_079228579.1.
- Nicotinamide adenine dinucleotide + Octanoyl-CoA (n-C8:0CoA) ⇌ H+ + Nicotinamide adenine dinucleotide - reduced + Trans-Oct-2-enoyl-CoA in the cytosol. Acyl-CoA dehydrogenase (octanoyl-CoA) (EC 1.3.99.3), encoded by WP_079228579.1.
- ATP + Coenzyme A + Tetradecanoate (n-C14:0) → AMP + Diphosphate + Tetradecanoyl-CoA (n-C14:0CoA) in the cytosol. Fatty acid  CoA ligase  tetradecanoate, encoded by WP_079227432.1 or WP_079229257.1 or WP_079229258.1.
- Nicotinamide adenine dinucleotide + Tetradecanoyl-CoA (n-C14:0CoA) ⇌ H+ + Nicotinamide adenine dinucleotide - reduced + Trans-Tetradec-2-enoyl-CoA in the cytosol. Acyl-CoA dehydrogenase (tetradecanoyl-CoA) (EC 1.3.99.3), encoded by WP_079228579.1.
- (S)-3-Hydroxybutanoyl-CoA ⇌ (R)-3-Hydroxybutyryl-CoA in the cytosol. 3 hydroxyacyl CoA dehydratase  3 hydroxybutanoyl CoA, encoded by WP_079227150.1.
- (R)-3-Hydroxybutyryl-CoA + H2O → (R)-3-Hydroxybutanoate + Coenzyme A + H+ in the cytosol. R hydroxy acyl CoA thioesterase  C40, encoded by WP_027917732.1.